Sinorhizobium meliloti 1021 SEED model (ModelSEED/ProjectNotebooks): Glycolate, glyoxylate interconversions
Organism: Sinorhizobium meliloti 1021
5 reactions and 9 genes.

1. D-Glycerate:NADP+ 2-oxidoreductase, EC 1.1.1.26
   NAD + Glycerate ⇌ NADH + H+ + Hydroxypyruvate  (cytosol)
   Genes: (peg.1164) or (peg.1468) or (peg.1554) or (peg.3528) or (peg.3771) or (peg.5149)

2. D-Glycerate:NADP+ 2-oxidoreductase, EC 1.1.1.79
   NADP + Glycerate ⇌ NADPH + H+ + Hydroxypyruvate  (cytosol)
   Genes: (peg.1164) or (peg.1468) or (peg.1554) or (peg.3528) or (peg.3771) or (peg.5149)

3. 2-Phosphoglycolate phosphohydrolase, EC 3.1.3.18
   H2O + 2-Phosphoglycolate → Phosphate + H+ + Glycolate  (cytosol)
   Genes: (peg.2105) or (peg.2218) or (peg.3151)

4. Glycolate:NAD+ oxidoreductase, EC 1.1.1.26
   NAD + Glycolate ⇌ NADH + Glyoxalate + H+  (cytosol)
   Genes: peg.3771

5. Glycolate:NADP+ oxidoreductase, EC 1.1.1.79
   NADP + Glycolate ⇌ NADPH + Glyoxalate + H+  (cytosol)
   Genes: peg.3771

Genes: peg.1164, peg.1468, peg.1554, peg.3528, peg.3771, peg.5149, peg.2105, peg.2218, peg.3151